Vitamin B6 metabolism in Pseudomonas aeruginosa 213BR
Subsystem of AGORA2 Pseudomonas aeruginosa 213BR, a genome-scale metabolic model of Pseudomonas aeruginosa 213BR, version 2.01. It holds 16 reactions and 25 genes.
Reactions are grouped by the subsystem they have in other AGORA2 strains.

1. Erythrose 4-phosphate dehydrogenase (E4PD), EC 1.2.1.72
   D-Erythrose 4-phosphate + Water + Nicotinamide adenine dinucleotide ⇌ 4-Phospho-D-erythronate + 2 proton + Nicotinamide adenine dinucleotide - reduced  (cytoplasm)
   Genes: 1051004.3.3700.peg
   MetaNetX MNXR1822

2. Erythronate 4-phosphate (4per) dehydrogenase (PERD), EC 1.1.1.290
   4-Phospho-D-erythronate + Nicotinamide adenine dinucleotide ⇌ proton + Nicotinamide adenine dinucleotide - reduced + 2-Oxo-3-hydroxy-4-phosphobutanoate  (cytoplasm)
   Genes: 1051004.3.1464_3.peg or 1051004.3.5283_4.peg
   MetaNetX MNXR4160

3. O-Phospho-4-hydroxy-L-threonine:2-oxoglutarate aminotransferase (OHPBAT), EC 2.6.1.52
   L-glutamate + 2-Oxo-3-hydroxy-4-phosphobutanoate ⇌ 2-Oxoglutarate + O-Phospho-4-hydroxy-L-threonine  (cytoplasm)
   Genes: 1051004.3.3669.peg
   MetaNetX MNXR32039

4. 4-Hydroxy-L-threonine synthase (4HTHRS), EC 4.2.3.1
   Water + O-Phospho-4-hydroxy-L-threonine → 4-Hydroxy-L-threonine + hydrogenphosphate  (cytoplasm)
   Genes: IAK_RS0121290 or WP_003092622.1
   MetaNetX MNXR239

5. NAD-dependent threonine 4-phosphate dehydrogenase (PHTHRDH), EC 1.1.1.262
   Nicotinamide adenine dinucleotide + O-Phospho-4-hydroxy-L-threonine ⇌ 2-Amino-3-oxo-4-phosphonooxybutyrate + proton + Nicotinamide adenine dinucleotide - reduced  (cytoplasm)
   Genes: 1051004.3.632_6.peg
   MetaNetX MNXR85368

6. 4-hydroxythreonine-4-phosphate dehydrogenase (AMOPBHL), EC 1.1.1.262
   2-Amino-3-oxo-4-phosphonooxybutyrate + proton → 3-Amino-2-oxopropyl phosphate + Carbon dioxide  (cytoplasm)
   Genes: WP_003123450.1 or IAK_RS0111750 or IAK_RS0103060
   MetaNetX MNXR85587

7. pyridoxine 5-phosphate synthase (PDX5PSYN), EC 2.6.99.2
   3-Amino-2-oxopropyl phosphate + 1-deoxy-D-xylulose 5-phosphate → 2 Water + proton + Pyridoxine 5-phosphate + hydrogenphosphate  (cytoplasm)
   Genes: 1051004.3.810.peg
   MetaNetX MNXR8716

8. Pyridoxine 5-Phosphate Oxidase (PDX5PO), EC 1.4.3.5
   O2 + Pyridoxine 5-phosphate → Hydrogen peroxide + Pyridoxal 5-phosphate  (cytoplasm)
   Genes: 1051004.3.1130.peg or 1051004.3.4754.peg
   MetaNetX MNXR4138

9. pyridoxine 5-phosphate oxidase (anaerboic (PDX5PO2), EC 1.4.3.5
   Nicotinamide adenine dinucleotide + Pyridoxine 5-phosphate → proton + Nicotinamide adenine dinucleotide - reduced + Pyridoxal 5-phosphate  (cytoplasm)

10. 4-(phosphonooxy)threonine:NAD oxidoreductase (POTOR)
   Nicotinamide adenine dinucleotide + O-Phospho-4-hydroxy-L-threonine ⇌ 3-Amino-2-oxopropyl phosphate + Carbon dioxide + Nicotinamide adenine dinucleotide - reduced  (cytoplasm)
   Genes: IAK_RS0103060 or IAK_RS0111750 or WP_003123450.1

11. Pyridoxamine Kinase (PYDAMK), EC 2.7.1.35
   ATP + Pyridoxamine → ADP + proton + Pyridoxamine 5-phosphate  (cytoplasm)
   Genes: IAK_RS0131130 or IAK_RS0131025 or IAK_RS0109360 or WP_019727073.1
   Rhea 25107; KEGG R02493; MetaNetX MNXR103357

12. Pyridoxamine 5-Phosphate Oxidase (PYAM5POr), EC 1.4.3.5
   Water + O2 + Pyridoxamine 5-phosphate → Hydrogen peroxide + Ammonium + Pyridoxal 5-phosphate  (cytoplasm)
   Genes: WP_003112073.1 or WP_023088039.1 or WP_003116470.1 or IAK_RS0105690
   MetaNetX MNXR84084

13. Pyridoxine Kinase (PYDXNK), EC 2.7.1.35
   ATP + Pyridoxine → ADP + proton + Pyridoxine 5-phosphate  (cytoplasm)
   Genes: IAK_RS0131130 or IAK_RS0109360 or WP_019727073.1 or IAK_RS0131025
   Rhea 25111; KEGG R01909; MetaNetX MNXR103362

14. Pyridoxine:Oxygen Oxidoreductase (Deaminating) irreversible (r0389i)
   O2 + Pyridoxine → Hydrogen peroxide + Pyridoxal  (cytoplasm)
   Genes: IAK_RS0121155 or IAK_RS0121155

15. Pyridoxal Dehydrogenase (PYDXDH), EC 1.2.3.8
   Water + O2 + Pyridoxal → 4-pyridoxate + Hydrogen peroxide  (cytoplasm)
   Genes: WP_019726909.1 or WP_019486275.1
   MetaNetX MNXR103360

16. Pyridoxal Kinase (PYDXK), EC 2.7.1.35
   ATP + Pyridoxal → ADP + proton + Pyridoxal 5-phosphate  (cytoplasm)
   Genes: 1051004.3.6220_11.peg
   Rhea 10227; KEGG R00174; MetaNetX MNXR103361